Pathway: Pyruvate metabolism - Geothrix sp. L227-G1
KEGG pathway get00620
Organism: Geothrix sp. L227-G1 (Prokaryotes > Bacteria > Acidobacteriota > Geothrix)
Genes are placed on KEGG's reference pathway by orthology. The organism may not use every step.
Only part of this genome's gene assignments is listed here.
Class: Metabolism > Carbohydrate metabolism

## Pyruvate oxidation, pyruvate => acetyl-CoA (module M00307, complete in this genome)
(1) Pyruvate + Thiamin diphosphate => 2-(alpha-Hydroxyethyl)thiamine diphosphate. Reaction R00014.
(2) 2-(alpha-Hydroxyethyl)thiamine diphosphate + Enzyme N6-(lipoyl)lysine => [Dihydrolipoyllysine-residue acetyltransferase] S-acetyldihydrolipoyllysine + Thiamin diphosphate. Reaction R03270.
(3) [Dihydrolipoyllysine-residue acetyltransferase] S-acetyldihydrolipoyllysine <=> Acetyl-CoA + Enzyme N6-(dihydrolipoyl)lysine. Reaction R02569.
  Alternative to steps 1-3: Pyruvate => Acetyl-CoA. Pyruvate + CoA + NAD+ <=> Acetyl-CoA + CO2 + NADH + H+ (R00209, EC 1.2.1.104). Catalysed by dihydrolipoyl dehydrogenase: lpdA (QOZ81_003070). Alternatively: 2 Reduced ferredoxin + Acetyl-CoA + CO2 + 2 H+ <=> 2 Oxidized ferredoxin + Pyruvate + CoA (R01196, EC 1.2.7.1, 1.2.7.11). Catalysed by 2-oxoglutarate/2-oxoacid ferredoxin oxidoreductase subunit alpha: QOZ81_002386; pyruvate-ferredoxin/flavodoxin oxidoreductase: nifJ (QOZ81_000413). Alternatively: Pyruvate + CoA + Oxidized flavodoxin <=> Acetyl-CoA + CO2 + Reduced flavodoxin (R10866, EC 1.2.8.1). Catalysed by pyruvate-ferredoxin/flavodoxin oxidoreductase: nifJ.
(4) Enzyme N6-(dihydrolipoyl)lysine <=> Enzyme N6-(lipoyl)lysine. Enzyme N6-(dihydrolipoyl)lysine + NAD+ <=> Enzyme N6-(lipoyl)lysine + NADH + H+ (R07618, EC 1.8.1.4). Catalysed by dihydrolipoyl dehydrogenase: lpdA.

## Phosphate acetyltransferase-acetate kinase pathway, acetyl-CoA => acetate (module M00579, complete in this genome)
(1) Acetyl-CoA <=> Acetyl phosphate. Acetyl-CoA + Orthophosphate <=> CoA + Acetyl phosphate (R00230, EC 2.3.1.8). Catalysed by phosphate acetyltransferase: pta (QOZ81_001564).
(2) Acetyl phosphate <=> Acetate. ATP + Acetate <=> ADP + Acetyl phosphate (R00315, EC 2.7.2.1). Catalysed by acetate kinase: QOZ81_001883.

## C4-dicarboxylic acid cycle, NADP - malic enzyme type (module M00172, partly present)
(1) Phosphoenolpyruvate => Oxaloacetate. Orthophosphate + Oxaloacetate <=> H2O + Phosphoenolpyruvate + CO2 (R00345, EC 4.1.1.31). Catalysed by phosphoenolpyruvate carboxylase: ppc (QOZ81_001312).
(2) Oxaloacetate <=> (S)-Malate. Reaction R00343.
(3) (S)-Malate <=> Pyruvate + CO2. Reaction R00216.
(4) Pyruvate <=> Phosphoenolpyruvate. ATP + Pyruvate + Orthophosphate <=> AMP + Phosphoenolpyruvate + Diphosphate (R00206, EC 2.7.9.1). Catalysed by pyruvate, orthophosphate dikinase: ppdK (QOZ81_001168).

## Further reactions
  Phosphoenolpyruvate => Pyruvate. ATP + Pyruvate <=> ADP + Phosphoenolpyruvate (R00200, EC 2.7.1.40). Catalysed by pyruvate kinase: pyk (QOZ81_001848).
  Acetate <=> Acetyl adenylate. ATP + Acetate <=> Diphosphate + Acetyl adenylate (R00316, EC 6.2.1.1). Catalysed by acetyl-CoA synthetase: acs (QOZ81_000890).
  Acetyl adenylate <=> Acetyl-CoA. Acetyl adenylate + CoA <=> AMP + Acetyl-CoA (R00236, EC 6.2.1.1). Catalysed by acetyl-CoA synthetase: acs.
  Acetyl-CoA => Acetoacetyl-CoA. 2 Acetyl-CoA <=> CoA + Acetoacetyl-CoA (R00238, EC 2.3.1.9). Catalysed by acetyl-CoA C-acetyltransferase: QOZ81_001379.
  Acetyl-CoA => Malonyl-CoA. ATP + Acetyl-CoA + HCO3- <=> ADP + Orthophosphate + Malonyl-CoA (R00742, EC 6.4.1.2). Catalysed by acetyl-CoA carboxylase carboxyl transferase subunit beta: accD (QOZ81_000112).
  Phosphoenolpyruvate => Pyruvate. Nucleoside triphosphate + Pyruvate <=> NDP + Phosphoenolpyruvate (R02320, EC 2.7.1.40). Catalysed by pyruvate kinase: pyk.
  Acetaldehyde <=> Acetate. Acetaldehyde + NAD+ + H2O <=> Acetate + NADH + H+ (R00710, EC 1.2.1.3). Catalysed by aldehyde dehydrogenase (NAD+): QOZ81_001666.

## Modules complete in this genome
  Phosphate acetyltransferase-acetate kinase pathway, acetyl-CoA => acetate (M00579)
  Pyruvate oxidation, pyruvate => acetyl-CoA (M00307)
  CAM (Crassulacean acid metabolism), light (M00169)
